One subsystem of EMBL GEMs Agrobacterium fabrum str C58, a genome-scale metabolic model of Agrobacterium fabrum str C58: 7 reactions and 9 genes.
The model file names no subsystems; reactions are grouped by the subsystem or pathway that their identifiers have in BiGG, VMH, KEGG or MetaCyc, so a group may be only a fragment of its pathway.

1. Allantoinase, EC 3.5.2.5
   Allantoin + H2O → Allantoate + H+  (cytosol)
   Genes: NP_355286.1

2. GLYCL 2, EC 2.1.2.10
   CO2 + 5,10-Methylenetetrahydrofolate + NADH + Ammonium → Glycine + NAD+ + 5,6,7,8-Tetrahydrofolate  (cytosol)
   Genes: NP_354471.4

3. Carboxylic acid dissociation
   CO2 + H2O ⇌ Carbonic acid  (cytosol)
   Genes: NP_355436.1

4. Ferredoxin-nitrate reductase, EC 1.7.7.2
   2 H+ + Nitrate + 2 Reduced ferredoxin → H2O + Nitrite + 2 Oxidized ferredoxin  (cytosol)
   Genes: NP_356734.2

5. Nitrate reductase (Ubiquinol-8)
   Ubiquinol-8 [cytosol] + Nitrate [periplasm] → Ubiquinone-8 [cytosol] + H2O [periplasm] + Nitrite [periplasm]
   Genes: NP_356244.1 and NP_356245.1 and NP_356246.1

6. Nitrate reductase (Menaquinol-8) (periplasm), EC 1.7.99.4
   Menaquinol 8 [cytosol] + Nitrate [periplasm] → Menaquinone 8 [cytosol] + H2O [periplasm] + Nitrite [periplasm]
   Genes: NP_356244.1 and NP_356245.1 and NP_356246.1

7. Ureidoglycolate hydrolase, EC 3.5.3.19
   2 H+ + H2O + (-)-Ureidoglycolate → CO2 + Glyoxylate + 2 Ammonium  (cytosol)
   Genes: NP_354416.1 or NP_355282.1

Genes: NP_355286.1, NP_354471.4, NP_355436.1, NP_356734.2, NP_356244.1, NP_356245.1, NP_356246.1, NP_354416.1, NP_355282.1

Subsystem: Nitrogen metabolism